Lipopolysaccharide Biosynthesis / Recycling in Ehrlichia canis str. Jake
Subsystem of KBase model GCF_000012565.1, a genome-scale metabolic model of Ehrlichia canis str. Jake. It holds 10 reactions.
The model file names no subsystems; reactions are grouped by the subsystem or pathway that their identifiers have in BiGG, VMH, KEGG or MetaCyc, so a group may be only a fragment of its pathway.

1. LPS heptose kinase I (LPS core synthesis)
   ATP + heptosyl-heptosyl-kdo2-lipidA => ADP + 4 H+ + phospho-heptosyl-heptosyl-kdo2-lipidA  (cytosol)

2. heptosyltransferase III (LPS core synthesis)
   ADP-L-glycero-D-manno-heptose + phospho-heptosyl-heptosyl-kdo2-lipidA => ADP + heptosyl-phospho-heptosyl-heptosyl-kdo2-lipidA  (cytosol)

3. LPS heptose kinase II (LPS core synthesis)
   ATP + heptosyl-phospho-heptosyl-heptosyl-kdo2-lipidA => ADP + H+ + phospho-heptosyl-phospho-heptosyl-heptosyl-kdo2-lipidA  (cytosol)

4. 3-deoxy-D-manno-octulosonic acid transferase III (LPS core biosynthesis)
   CMP-KDO + phospho-heptosyl-phospho-heptosyl-heptosyl-kdo2-lipidA => CMP + H+ + kdo-phospho-heptosyl-phospho-heptosyl-heptosyl-kdo2-lipidA  (cytosol)

5. rhamnosyltransferase I (LPS core biosynthesis)
   4 H+ + dTDP-rhamnose + kdo-phospho-heptosyl-phospho-heptosyl-heptosyl-kdo2-lipidA => dTDP + inner core oligosaccharide lipid A  (cytosol)

6. glucosyltransferase I (LPS core synthesis)
   UDP-glucose + inner core oligosaccharide lipid A => UDP + 4 H+ + glucosyl-inner core oligosaccharide lipid A  (cytosol)

7. galactosyltransferase I (LPS core synthesis)
   UDP-glucose + glucosyl-inner core oligosaccharide lipid A => UDP + galactosyl-glucosyl-inner core oligosaccharide lipid A  (cytosol)

8. glucosyltransferase II (LPS core synthesis)
   UDP-glucose + galactosyl-glucosyl-inner core oligosaccharide lipid A => UDP + glucosyl-galactosyl-glucosyl-inner core oligosaccharide lipid A  (cytosol)

9. glucosyltransferase III (LPS core synthesis)
   UDP-glucose + glucosyl-galactosyl-glucosyl-inner core oligosaccharide lipid A => UDP + glucosyl-glucosyl-galactosyl-glucosyl-inner core oligosaccharide lipid A  (cytosol)

10. heptosyltransferase IV (LPS core synthesis)
   ADP-L-glycero-D-manno-heptose + glucosyl-glucosyl-galactosyl-glucosyl-inner core oligosaccharide lipid A => ADP + core oligosaccharide lipid A  (cytosol)